Aminobenzoate degradation in Gardnerella vaginalis
Subsystem of 2702.101 (emmamglass/Gardnerella_Pangenome), a genome-scale metabolic model of Gardnerella vaginalis. It holds 3 reactions and 3 genes.
The model file names no subsystems; reactions are grouped by the subsystem or pathway that their identifiers have in BiGG, VMH, KEGG or MetaCyc, so a group may be only a fragment of its pathway.
Gene identifiers with a prefix, such as lagg:B0E33_10030, appear to be sequence matches in KEGG and can belong to other species.

1. Acylamide aminohydrolase (rxn03869_c), EC 3.5.1.4
   Benzamide + H2O => Benzoate + NH3  (cytosol)
   Genes: lagg:B0E33_10030 or vei:Veis_0353

2. nitrosobenzene:NADP+ oxidoreductase (rxn31962_c), EC 1.7.1.-
   Nitrobenzol + NADPH + H+ <=> Nitrosobenzene + H2O + NADP  (cytosol)
   Genes: ag:AAK26512

3. hydroxylaminobenzene:NADP+ oxidoreductase (rxn32220_c), EC 1.7.1.-
   NADPH + H+ + Nitrosobenzene <=> N-Hydroxyarylamine + NADP  (cytosol)
   Genes: ag:AAK26512

Genes: lagg:B0E33_10030, vei:Veis_0353, ag:AAK26512